Cardiolipin Biosynthesis CL(18:2(9Z,12Z)/16:0/22:5(7Z,10Z,13Z,16Z,19Z)/18:4(6Z,9Z,12Z,15Z)) (SMP0656840)

Organism: Rattus norvegicus
Category: Metabolite Pathway / Metabolic

Description
Cardiolipin (CL) is an important component of the inner mitochondrial membrane where it constitutes about 20% of the total lipid composition. It is essential for the optimal function of numerous enzymes that are involved in mitochondrial energy metabolism (Wikipedia). Cardiolipin biosynthesis occurs mainly in the mitochondria, but there also exists an alternative synthesis route for CDP-diacylglycerol that takes place in the endoplasmic reticulum. This second route may supplement this pathway. All membrane-localized enzymes are coloured dark green in the image. First, dihydroxyacetone phosphate (or glycerone phosphate) from glycolysis is used by the cytosolic enzyme glycerol-3-phosphate dehydrogenase [NAD(+)] to synthesize sn-glycerol 3-phosphate. Second, the mitochondrial outer membrane enzyme glycerol-3-phosphate acyltransferase esterifies an acyl-group to the sn-1 position of sn-glycerol 3-phosphate to form 1-acyl-sn-glycerol 3-phosphate (lysophosphatidic acid or LPA). Third, the enzyme 1-acyl-sn-glycerol-3-phosphate acyltransferase converts LPA into phosphatidic acid (PA or 1,2-diacyl-sn-glycerol 3-phosphate) by esterifying an acyl-group to the sn-2 position of the glycerol backbone. PA is then transferred to the inner mitochondrial membrane to continue cardiolipin synthesis. Fourth, magnesium-dependent phosphatidate cytidylyltransferase catalyzes the conversion of PA into CDP-diacylglycerol. Fifth, CDP-diacylglycerol--glycerol-3-phosphate 3-phosphatidyltransferase synthesizes phosphatidylglycerophosphate (PGP). Sixth, phosphatidylglycerophosphatase and protein-tyrosine phosphatase dephosphorylates PGP to form phosphatidylglycerol (PG). Last, cardiolipin synthase catalyzes the synthesis of cardiolipin by transferring a phosphatidyl group from a second CDP-diacylglycerol to PG. It requires a divalent metal cation cofactor.

References
PMID 15057822, PMID 22673903, PMID 15489334, PMID 15632090